One subsystem of Path2Models BMID000000142645, a genome-scale metabolic model of Xanthomonas campestris pv. raphani 756C: 20 reactions and 20 genes.
The model assigns no subsystems; reactions are grouped by the KEGG pathway of their KEGG reaction, so a group may be only a fragment of its pathway. Arrows are two-way because the pipeline did not curate directions.

1. (S)-3-Hydroxybutanoyl-CoA hydro-lyase, EC 4.2.1.-, 4.2.1.116, 4.2.1.17, 4.2.1.55
   H2O + crotonoyl-CoA(4-) ⇌ (S)-3-hydroxybutanoyl-CoA(4-)  (intracellular)
   Genes: XCR_1520 or XCR_1808

2. (S)-3-Hydroxybutanoyl-CoA:NAD+ oxidoreductase, EC 1.1.1.157, 1.1.1.211, 1.1.1.35
   H(+) + NADH(2-) + acetoacetyl-CoA(4-) ⇌ (S)-3-hydroxybutanoyl-CoA(4-) + NAD(+)  (intracellular)
   Genes: XCR_1520 or XCR_2258

3. 2-oxoadipate dehydrogenase complex, EC 1.2.1.52, 1.2.4.2, 1.8.1.4, 2.3.1.61
   CoA + 2-oxoadipate(2-) + NAD(+) ⇌ NADH(2-) + CO(2) + glutaryl-CoA(5-)  (intracellular)
   Genes: XCR_1752

4. Glutaryl-CoA:(acceptor) 2,3-oxidoreductase (decarboxylating), EC 1.3.8.6, 1.3.99.7
   CO(2) + crotonoyl-CoA(4-) + a reduced electron-transfer flavoprotein ⇌ Electron-transferring flavoprotein + glutaryl-CoA(5-)  (intracellular)
   Genes: XCR_1701

5. Indole-3-acetaldehyde:NAD+ oxidoreductase, EC 1.2.1.3
   H2O + indole-3-acetaldehyde + NAD(+) ⇌ 2 H(+) + NADH(2-) + indole-3-acetate  (intracellular)
   Genes: XCR_0117 or XCR_2033

6. Indole-3-acetamide amidohydrolase, EC 3.5.1.4
   H2O + indole-3-acetamide ⇌ NH4(+) + indole-3-acetate  (intracellular)
   Genes: XCR_1117

7. 5-Hydroxykynurenamine:oxygen oxidoreductase(deaminating)(flavin-containing), EC 1.4.3.4
   H2O + 5-hydroxykynurenamine + dioxygen ⇌ NH4(+) + H2O + hydrogen peroxide + quinoline-4,6-diol  (intracellular)
   Genes: XCR_3620

8. 3-Hydroxykynurenamine:oxygen oxidoreductase(deaminating)(flavin-containing), EC 1.4.3.4
   dioxygen + 3-Hydroxykynurenamine ⇌ NH4(+) + hydrogen peroxide + quinoline-4,8-diol  (intracellular)
   Genes: XCR_3620

9. 5-Hydroxytryptamine:oxygen oxidoreductase(deaminating)(flavin-containing), EC 1.4.3.21, 1.4.3.22, 1.4.3.4
   H(+) + H2O + serotonin + dioxygen ⇌ H(+) + (5-hydroxyindol-3-yl)acetaldehyde + NH4(+) + hydrogen peroxide  (intracellular)
   Genes: XCR_3620

10. 5-Hydroxyindoleacetaldehyde:NAD+ oxidoreductase, EC 1.2.1.3
   2 H(+) + NADH(2-) + (5-hydroxyindol-3-yl)acetate ⇌ (5-hydroxyindol-3-yl)acetaldehyde + H2O + NAD(+)  (intracellular)
   Genes: XCR_0117 or XCR_2033

11. 5-hydroxyindoleacetaldehyde:oxygen oxidoreductase, EC 1.2.3.1
   H(+) + (5-hydroxyindol-3-yl)acetate + hydrogen peroxide ⇌ (5-hydroxyindol-3-yl)acetaldehyde + H2O + dioxygen  (intracellular)
   Genes: XCR_0117 or XCR_2033

12. R02670, EC 1.11.1.21, 1.11.1.6
   2 H(+) + 2 hydrogen peroxide + 2 superoxide + Cinnavalininate ⇌ 2 3-hydroxyanthranilate + 4 dioxygen  (intracellular)
   Genes: XCR_0324 or XCR_0371 or XCR_1329 or XCR_1443

13. 3-Hydroxyanthranilate:oxygen 3,4-oxidoreductase (decyclizing), EC 1.13.11.6
   H(+) + cis,cis-2-amino-3-(3-oxoprop-1-enyl)but-2-enedioate ⇌ 3-hydroxyanthranilate + dioxygen  (intracellular)
   Genes: XCR_1834

14. 3-Hydroxy-L-kynurenine hydrolase, EC 3.7.1.3
   H2O + 3-hydroxy-L-kynurenine zwitterion ⇌ H(+) + L-alanine zwitterion + 3-hydroxyanthranilate  (intracellular)
   Genes: XCR_1831

15. Formylkynurenine hydrolase, EC 3.7.1.3
   H(+) + N-formylanthranilate + L-alanine zwitterion ⇌ N-formyl-L-kynurenine zwitterion + H2O  (intracellular)
   Genes: XCR_1831

16. L-tryptophan:oxygen 2,3-oxidoreductase (decyclizing), EC 1.13.11.11, 1.13.11.52
   dioxygen + L-tryptophan zwitterion ⇌ N-formyl-L-kynurenine zwitterion  (intracellular)
   Genes: XCR_1450 or XCR_4077

17. L-Kynurenine hydrolase, EC 3.7.1.3
   H2O + L-kynurenine zwitterion ⇌ H(+) + anthranilate + L-alanine zwitterion  (intracellular)
   Genes: XCR_1831

18. L-Kynurenine,NADPH:oxygen oxidoreductase (3-hydroxylating), EC 1.14.13.9
   H2O + NADP(+) + 3-hydroxy-L-kynurenine zwitterion ⇌ H(+) + L-kynurenine zwitterion + dioxygen + NADPH  (intracellular)
   Genes: XCR_1830

19. Tryptamine:oxygen oxidoreductase(deaminating), EC 1.4.3.21, 1.4.3.22, 1.4.3.4
   H(+) + H2O + dioxygen + tryptaminium ⇌ H(+) + NH4(+) + hydrogen peroxide + indole-3-acetaldehyde  (intracellular)
   Genes: XCR_3620

20. Acetyl-CoA:acetyl-CoA C-acetyltransferase, EC 2.3.1.16, 2.3.1.9
   CoA + acetoacetyl-CoA(4-) ⇌ 2 acetyl-CoA(4-)  (intracellular)
   Genes: XCR_1555 or XCR_4333

Genes: XCR_1520, XCR_2258, XCR_1808, XCR_1555, XCR_4333, XCR_1701, XCR_0324, XCR_0371, XCR_1329, XCR_1443, XCR_3620, XCR_1752, XCR_1834, XCR_1831, XCR_1830, XCR_1450, XCR_4077, XCR_0117, XCR_2033, XCR_1117

Subsystem: Tryptophan metabolism